One subsystem of M_xanthus_model_V3_hdca (BondonMickael/M_xanthus-E_coli-Predation), a genome-scale metabolic model of an organism or community that the file does not name: 3 reactions and 3 genes.
The model file names no subsystems; reactions are grouped by the subsystem or pathway that their identifiers have in BiGG, VMH, KEGG or MetaCyc, so a group may be only a fragment of its pathway.

reaction | equation | compartment | EC | gene rule | PMID
1,4-dihydroxy-2-naphthoate octaprenyltransferase | 1-4-Dihydroxy-2-naphthoate + Farnesylfarnesylgeraniol -> 2-Demethylmenaquinol 8 + CO2 + PPi | cytosol | 2.5.1.74 | MXAN_3530 | -
S-adenosylmethione:2-demthylmenaquinole methyltransferase (menaquinone 8) | 2-Demethylmenaquinol 8 + S-Adenosyl-L-methionine <-> S-Adenosyl-homocysteine + H+ + Menaquinol 8 | cytosol | 2.1.1.163 | MXAN_3525 | -
GTP 7,8-8,9-dihydrolase | GTP + H2O -> 7,8-Dihydroneopterin 3'-triphosphate + Formate | cytosol | 3.5.4.16 | MXAN_2955 | -

Genes: MXAN_3530, MXAN_2955, MXAN_3525

Subsystem: superpathway of chorismate metabolism